One subsystem of AGORA2 Salmonella enterica subsp enterica serovar Agona str 13 E 05, a genome-scale metabolic model of Salmonella enterica subsp enterica serovar Agona str 13 E 05, version 2.01: 13 reactions and 37 genes.

- 2-Hydroxy-3-oxoadipate + CO2 <=> 2-Oxoglutarate + glyoxylate + H+ in the cytosol. 2-Hydroxy-3-oxoadipate glyoxylate-lyase (carboxylating), encoded by SA13_RS07315.
- 2 glyoxylate + H+ => 2-Hydroxy-3-oxopropanoate + CO2 in the cytosol. glyoxalate carboligase (EC 4.1.1.47), encoded by WP_001096868.1 or SA13_RS09575.
- 3-hydroxypyruvate <=> 2-Hydroxy-3-oxopropanoate in the cytosol. hydroxypyruvate isomerase (EC 5.3.1.22), encoded by WP_000943594.1 or SA13_RS10720 or SA13_RS09580.
- 2-Hydroxy-3-oxopropanoate + H+ + NADH => D-glycerate + NAD+ in the cytosol. tartronate semialdehyde reductase irreversible, encoded by (SA13_RS09585 or WP_000178106.1 or WP_000765815.1 or SA13_RS15410) or (WP_000178106.1 or SA13_RS15410 or WP_000765815.1 or SA13_RS09585).
- ATP + D-glycerate => D-Glycerate 2-phosphate + ADP + H+ in the cytosol. Glycerate Kinase (EC 2.7.1.165, 2.7.1.31), encoded by SA13_RS15760 or SA13_RS12865.
- 2-Hydroxy-3-oxopropanoate + H+ + NADPH <=> D-glycerate + NADP+ in the cytosol. tartronate semialdehyde reductase, NADP (EC 1.1.1.60), encoded by (SA13_RS09585 or WP_000765815.1 or WP_000178106.1 or SA13_RS15410) or (SA13_RS09585 or WP_000178106.1 or WP_000765815.1 or SA13_RS15410).
- glyoxylate + H2O + NAD+ => 2 H+ + NADH + oxalate(2-) in the cytosol. Glyoxylate Oxidase, encoded by SA13_RS11780 or WP_001097674.1 or WP_000153505.1 or WP_001075642.1 or WP_000985847.1 or WP_000183988.1.
- CoA + H+ + L-malate <=> Acetyl-CoA + glyoxylate + H2O in the cytosol. Glyoxylate synthase, reversible (EC 2.3.3.9), encoded by 1265638.3.4059_44.peg.
- Formamide + H2O => Formate + Ammonium in the cytosol. formamidase (EC 3.5.1.49), no gene assigned.
- Formate + NAD+ => CO2 + NADH in the cytosol. Formate Dehydrogenase (EC 1.2.1.2), encoded by SA13_RS21075 or (SA13_RS21060 or SA13_RS21065) or SA13_RS21070 or (SA13_RS24965 or SA13_RS06580) or SA13_RS24955 or SA13_RS24960 or SA13_RS24970.
- H+ + (S)-lactaldehyde + NADH <=> (S)-propane-1,2-diol + NAD+ in the cytosol. lacaldehyde reductase (S-propane-1,2-diol forming) (EC 1.1.1.77), encoded by (WP_000013562.1 or SA13_RS11035 or WP_000009261.1) or (SA13_RS11035 or WP_000013562.1 or WP_000009261.1).
- 2-phosphonatoglycolate(3-) + H2O => glycolate + phosphate in the cytosol. Phosphoglycolate Phosphatase (EC 3.1.3.18), encoded by WP_000359652.1 or SA13_RS27950.
- L-tartrate => H2O + Oxaloacetate in the cytosol. L(+)-tartrate dehydratase (EC 4.2.1.32), encoded by SA13_RS19970 or (SA13_RS08640 or SA13_RS19965 or SA13_RS29000).

Genes: SA13_RS07315, SA13_RS21075, SA13_RS21060, SA13_RS21065, SA13_RS21070, SA13_RS24965, SA13_RS06580, SA13_RS24955, SA13_RS24960, SA13_RS24970, WP_001096868.1, SA13_RS09575, SA13_RS11780, WP_001097674.1, WP_000153505.1, WP_001075642.1, WP_000985847.1, WP_000183988.1, 1265638.3.4059_44.peg, SA13_RS15760, SA13_RS12865, WP_000943594.1, SA13_RS10720, SA13_RS09580, WP_000013562.1, SA13_RS11035, WP_000009261.1, WP_000359652.1, SA13_RS27950, SA13_RS19970, SA13_RS08640, SA13_RS19965, SA13_RS29000, SA13_RS09585, WP_000178106.1, WP_000765815.1, SA13_RS15410

Subsystem: Glyoxylate and dicarboxylate metabolism